A KEGG organism pathway
Organism: Cryptococcus deneoformans B-3501A (Eukaryotes > Fungi > Basidiomycetes > Tremellomycetes)
Genes are placed on KEGG's reference pathway by orthology. The organism may not use every step.

## Reaction sequence 1
(1) Palmitoyl-CoA + L-Serine => 3-Dehydrosphinganine. Palmitoyl-CoA + L-Serine <=> 3-Dehydrosphinganine + CoA + CO2 (R01281, EC 2.3.1.50). Catalysed by serine palmitoyltransferase: CNBA7010, CNBC0170.
(2) 3-Dehydrosphinganine => Sphinganine. Sphinganine + NADP+ <=> 3-Dehydrosphinganine + NADPH + H+ (R02978, EC 1.1.1.102). Catalysed by 3-dehydrosphinganine reductase: CNBG4500.
(3) Sphinganine => Dihydroceramide. Acyl-CoA + Sphinganine <=> CoA + Dihydroceramide (R06517, EC 2.3.1.297). Catalysed by very-long-chain ceramide synthase: CNBE4480, CNBE4490, CNBB4850.
(4) Dihydroceramide => N-Acylsphingosine. Dihydroceramide + 2 Ferrocytochrome b5 + Oxygen + 2 H+ <=> N-Acylsphingosine + 2 Ferricytochrome b5 + 2 H2O (R06519, EC 1.14.19.17). Catalysed by sphingolipid 4-desaturase/C4-monooxygenase: CNBA6050.

## Reaction sequence 2
(1) Sphingosine => Sphingosine 1-phosphate. Sphingosine + ATP <=> Sphingosine 1-phosphate + ADP (R01926, EC 2.7.1.91). Catalysed by sphingosine kinase: CNBD3450.
(2) Sphingosine 1-phosphate => Ethanolamine phosphate. Sphingosine 1-phosphate <=> Ethanolamine phosphate + Hexadecenal (R06516, EC 4.1.2.27). Catalysed by sphinganine-1-phosphate aldolase: CNBL0540.

## Further reactions
N-Acylsphingosine => Glucosylceramide. UDP-glucose + N-Acylsphingosine <=> UDP + Glucosylceramide (R01497, EC 2.4.1.80). Catalysed by ceramide glucosyltransferase: CNBL2290.
Dihydroceramide => Sphinganine. Dihydroceramide + H2O <=> Fatty acid + Sphinganine (R06518, EC 3.5.1.23). Catalysed by dihydroceramidase: CNBD4600.
Sphinganine => Sphinganine 1-phosphate. ATP + Sphinganine <=> ADP + Sphinganine 1-phosphate (R02976, EC 2.7.1.91). Catalysed by sphingosine kinase: CNBD3450.
Sphinganine 1-phosphate => Ethanolamine phosphate. Sphinganine 1-phosphate <=> Ethanolamine phosphate + Hexadecanal (R02464, EC 4.1.2.27). Catalysed by sphinganine-1-phosphate aldolase: CNBL0540.
Sphinganine 1-phosphate => Sphinganine. Sphinganine 1-phosphate + H2O <=> Sphinganine + Orthophosphate (R06520, EC 3.1.3.4, 3.1.3.-). Catalysed by dihydrosphingosine 1-phosphate phosphatase: CNBF1890.
Sphinganine => Phytosphingosine. Sphinganine + 2 Ferrocytochrome b5 + Oxygen + 2 H+ <=> Phytosphingosine + 2 Ferricytochrome b5 + H2O (R06525, EC 1.14.18.5). Catalysed by sphinganine C4-monooxygenase: CNBB2450.
Phytosphingosine => Phytoceramide. C26-CoA + Phytosphingosine <=> CoA + Phytoceramide (R06527, EC 2.3.1.297). Catalysed by very-long-chain ceramide synthase: CNBE4480, CNBE4490, CNBB4850.
Dihydroceramide => Phytoceramide. Dihydroceramide + 2 Ferrocytochrome b5 + Oxygen + 2 H+ <=> Phytoceramide + 2 Ferricytochrome b5 + H2O (R06526, EC 1.14.18.5). Catalysed by sphinganine C4-monooxygenase: CNBB2450.
Sphingomyelin => N-Acylsphingosine. Sphingomyelin + H2O <=> N-Acylsphingosine + Choline phosphate (R02541, EC 3.1.4.12). Catalysed by sphingomyelin phosphodiesterase: CNBM2360; sphingomyelin phosphodiesterase 2: CNBA5190.
Gangliotriaosylceramide-II3 sulfate => Lactosylceramide sulfate. Gangliotriaosylceramide-II3 sulfate + H2O <=> Lactosylceramide sulfate + N-Acetyl-D-galactosamine (R12963, EC 3.2.1.52). Catalysed by hexosaminidase: CNBF1200.
Globoside => alpha-D-Galactosyl-(1->4)-beta-D-galactosyl-(1->4)-beta-D-glucosyl-(1<->1)-ceramide. alpha-D-Galactosyl-(1->4)-beta-D-galactosyl-(1->4)-beta-D-glucosyl-(1<->1)-ceramide + N-Acetyl-D-galactosamine <=> Globoside + H2O (R04184, EC 3.2.1.52). Catalysed by hexosaminidase: CNBF1200.
N-Acetyl-D-galactosaminyl-(N-acetylneuraminyl)-D-galactosyl-D-glucosylceramide => GM3. N-Acetyl-D-galactosaminyl-(N-acetylneuraminyl)-D-galactosyl-D-glucosylceramide + H2O <=> GM3 + N-Acetyl-D-galactosamine (R04586, EC 3.2.1.52). Catalysed by hexosaminidase: CNBF1200.
GA2 => Lactosylceramide. GA2 + H2O <=> Lactosylceramide + N-Acetyl-D-galactosamine (R03492, EC 3.2.1.52). Catalysed by hexosaminidase: CNBF1200.

Name of this pathway: Sphingolipid metabolism - Cryptococcus deneoformans B-3501A
KEGG pathway cnb00600
Class: Metabolism > Lipid metabolism

## Modules complete in this genome
Sphingosine degradation (M00100)
Ceramide biosynthesis (M00094)
